Aminoacyl-tRNA biosynthesis in [Clostridium] sp. CAG:590 (metagenomic species pangenome msp_0499)
Subsystem of Gut microbiome atlas model msp_0499, a genome-scale metabolic model of [Clostridium] sp. CAG:590 (metagenomic species pangenome msp_0499). It holds 18 reactions.
The model file names no subsystems; reactions are grouped by the subsystem or pathway that their identifiers have in BiGG, VMH, KEGG or MetaCyc, so a group may be only a fragment of its pathway.

1. L-Tyrosine:tRNA(Tyr) ligase (AMP-forming) (rxn06280), EC 6.1.1.1
   ATP + H+ + L-Tyrosine + tRNA(Tyr) => PPi + AMP + L-Tyrosyl-tRNA(Tyr)  (cytosol)

2. L-Alanine:tRNA(Ala) ligase (AMP-forming) (rxn06300), EC 6.1.1.7
   ATP + L-Alanine + H+ + tRNA(Ala) => PPi + AMP + L-Alanyl-tRNA  (cytosol)

3. L-Arginine:tRNA(Arg) ligase (AMP-forming) (rxn06432), EC 6.1.1.19
   ATP + L-Arginine + H+ + tRNA(Arg) => PPi + AMP + L-Arginyl-tRNA  (cytosol)

4. L-Asparagine:tRNA(Asn) ligase (AMP-forming) (rxn06434), EC 6.1.1.22
   ATP + H+ + L-Asparagine + tRNA(Asn) => PPi + AMP + Asn-tRNA(Asn)  (cytosol)

5. L-Cysteine:tRNA(Cys) ligase (AMP-forming) (rxn06435), EC 6.1.1.16
   ATP + H+ + L-Cysteine + tRNA(Cys) => PPi + AMP + L-Cysteinyl-tRNA(Cys)  (cytosol)

6. L-Glutamine:tRNA(Gln) ligase (AMP-forming) (rxn06437), EC 6.1.1.18
   ATP + L-Glutamine + H+ + tRNA(Gln) => PPi + AMP + Gln-tRNA(Gln)  (cytosol)

7. Glycine:tRNA(Gly) ligase (AMP-forming) (rxn06438), EC 6.1.1.14
   ATP + Glycine + H+ + tRNA(Gly) => PPi + AMP + Glycyl-tRNA(Gly)  (cytosol)

8. L-Histidine:tRNA(His) ligase (AMP-forming) (rxn06439), EC 6.1.1.21
   ATP + H+ + L-Histidine + tRNA(His) => PPi + AMP + L-Histidyl-tRNA(His)  (cytosol)

9. L-Isoleucine:tRNA(Ile) ligase (AMP-forming) (rxn06440), EC 6.1.1.5
   ATP + H+ + L-Isoleucine + tRNA(Ile) => PPi + AMP + L-Isoleucyl-tRNA(Ile)  (cytosol)

10. L-Leucine:tRNA(Leu) ligase (AMP-forming) (rxn06441), EC 6.1.1.4
   ATP + H+ + L-Leucine + tRNA(Leu) => PPi + AMP + L-Leucyl-tRNA  (cytosol)

11. L-Methionine:tRNAMet ligase (AMP-forming) (rxn06443), EC 6.1.1.10
   ATP + L-Methionine + H+ + tRNA(Met) => PPi + AMP + L-Methionyl-tRNA  (cytosol)

12. L-Phenylalanine:tRNA(Ala) ligase (AMP-forming) (rxn06444), EC 6.1.1.20
   ATP + L-Phenylalanine + H+ + tRNA(Phe) => PPi + AMP + L-Phenylalanyl-tRNA(Phe)  (cytosol)

13. L-Proline:tRNA(Pro) ligase (AMP-forming) (rxn06445), EC 6.1.1.15
   ATP + H+ + L-Proline + tRNA(Pro) => PPi + AMP + L-Prolyl-tRNA(Pro)  (cytosol)

14. L-Serine:tRNA(Ser) ligase (AMP-forming) (rxn06446), EC 6.1.1.11
   ATP + L-Serine + tRNA(Ser) => PPi + AMP + L-Seryl-tRNA(Ser)  (cytosol)

15. L-Threonine:tRNA(Thr) ligase (AMP-forming) (rxn06447), EC 6.1.1.3
   ATP + L-Threonine + tRNA(Thr) => PPi + AMP + L-Threonyl-tRNA(Thr)  (cytosol)

16. L-Tryptophan -tRNA(Trp) ligase (AMP-forming) (rxn06448), EC 6.1.1.2
   ATP + L-Tryptophan + H+ + tRNA(Trp) => PPi + AMP + L-Tryptophanyl-tRNA(Trp)  (cytosol)

17. L-Valine:tRNAVal ligase (AMP-forming) (rxn06449), EC 6.1.1.9
   ATP + H+ + L-Valine + tRNA(Val) => PPi + AMP + L-Valyl-tRNA(Val)  (cytosol)

18. L-Aspartate:tRNA(Asp) ligase (AMP-forming) (rxn06936), EC 6.1.1.12, 6.1.1.23
   ATP + L-Aspartate + H+ + tRNA(Asp) => PPi + AMP + L-Aspartyl-tRNA(Asp)  (cytosol)